. (ModelSEED/MicrobiomeNotebooks): Lipopolysaccharide biosynthesis
Organism: Bacteroides finegoldii DSM 17565
12 reactions and 13 genes.
The model file names no subsystems; reactions are grouped by the subsystem or pathway that their identifiers have in BiGG, VMH, KEGG or MetaCyc, so a group may be only a fragment of its pathway.

- H2O + Phosphoenolpyruvate + D-Arabinose5-phosphate -> Phosphate + 3-Deoxy-D-manno-octulosonate8-phosphate in the cytosol. phosphoenolpyruvate:D-arabinose-5-phosphate C-(1-carboxyvinyl)transferase (phosphate-hydrolysing, 2-carboxy-2-oxoethyl-forming) (EC 2.5.1.55, 4.1.2.16), encoded by DLBDDB_09035.
- H2O + 3-Deoxy-D-manno-octulosonate8-phosphate -> Phosphate + KDO in the cytosol. 3-Deoxy-D-manno-octulosonate-8-phosphate 8-phosphohydrolase (EC 3.1.3.45), encoded by DLBDDB_19180.
- CTP + KDO -> PPi + H+ + CMP-KDO in the cytosol. CTP:3-deoxy-D-manno-octulosonate cytidylyltransferase (EC 2.7.7.38), encoded by DLBDDB_13410.
- CMP-KDO + KDO-lipid IV(A) <-> CMP + H+ + kdo2-lipid iva in the cytosol. CMP-3-deoxy-D-manno-oct-2-ulosonate:(KDO)-lipid IVA 3-deoxy-D-manno-oct-2-ulosonate transferase (EC 2.4.99.13), encoded by DLBDDB_01845.
- kdo2-lipid iva + Dodecanoyl-ACP -> Lauroyl-KDO2-lipid IV(A) + ACP in the cytosol. Endotoxin Synthesis (lauroyl transferase) (EC 2.3.1.-, 2.3.1.241), encoded by DLBDDB_00045 or DLBDDB_00045.
- CMP-KDO + Lipid IV(A) <-> CMP + H+ + KDO-lipid IV(A) in the cytosol. CMP-3-deoxy-D-manno-oct-2-ulosonate:lipid IVA 3-deoxy-D-manno-oct-2-ulosonate transferase (EC 2.4.99.12), encoded by DLBDDB_01845.
- UDP-N-acetylglucosamine + H+ + HMA -> UDP-3-O-(beta-hydroxymyristoyl)-N-acetylglucosamine + ACP in the cytosol. (R)-3-Hydroxytetradecanoly-[acyl-carrier-protein]:UDP-N-acetyl-glucosamine 3-O-(3-hydroxytetradecanoyl)transferase (EC 2.3.1.129), encoded by (DLBDDB_02605 or DLBDDB_08700) and DLBDDB_02505.
- H2O + UDP-3-O-(beta-hydroxymyristoyl)-N-acetylglucosamine <-> Acetate + UDP-3-O-(beta-hydroxymyristoyl)-D-glucosamine in the cytosol. UDP-3-O-[(3R)-3-hydroxymyristoyl]-N-acetylglucosamine amidohydrolase (EC 3.5.1.108), encoded by DLBDDB_08705.
- UDP-3-O-(beta-hydroxymyristoyl)-D-glucosamine + HMA -> UDP-2,3-bis(3-hydroxytetradecanoyl)glucosamine + ACP in the cytosol. (3R)-3-hydroxymyristoyl-[acyl-carrier protein]:UDP-3-O-[(3R)-3-hydroxymyristoyl]-alpha-D-glucosamine N-acetyltransferase (EC 2.3.1.191), encoded by DLBDDB_08710.
- UDP-2,3-bis(3-hydroxytetradecanoyl)glucosamine + Lipid X <-> UDP + Lipid A disaccharide in the cytosol. UDP-2,3-bis(3-hydroxytetradecanoyl)glucosamine:2,3-bis-(3-hydroxytetradecanoyl)-alpha-D-glucosaminyl-1-phosphate 2,3-bis(3-hydroxytetradecanoyl)-glucosaminyltransferase (EC 2.4.1.182), encoded by DLBDDB_07350.
- ATP + Lipid A disaccharide -> ADP + H+ + Lipid IV(A) in the cytosol. ATP:2,3,2',3'-tetrakis(3-hydroxytetradecanoyl)-D-glucosaminyl-beta-D-1,6-glucosaminyl-alpha-phosphate 4-O'-phosphotransferase (EC 2.7.1.130), encoded by DLBDDB_19900.
- H2O + UDP-2,3-bis(3-hydroxytetradecanoyl)glucosamine -> 2 H+ + UMP + Lipid X in the cytosol. UDP-2,3-bis[(3R)-3-hydroxymyristoyl]-alpha-D-glucosamine 2,3-bis[(3R)-3-hydroxymyristoyl]-beta-D-glucosaminyl 1-phosphate phosphohydrolase (EC 3.6.1.54), encoded by DLBDDB_01390.